One subsystem of iJM658 (Fxe/biomodels), a genome-scale metabolic model of an organism or community that the file does not name: 4 reactions and 4 genes.

- H2O2 + 2 RGT → OGT + 2 H2O in the cytosol. glutathione peroxidase, encoded by CgS9114_01295.
- NADP + 2 RGT ⇌ OGT + H + NADPH in the cytosol. glutathione reductase (NADPH), encoded by CgS9114_11557.
- H2O + RGT → GLU + CGLY in the cytosol. gamma-glutamyltranspeptidase, encoded by CgS9114_09603.
- CGLY + H2O → CYS + GLY in the cytosol. L-cysteinylglycine dipeptidase, encoded by CgS9114_08196.

Subsystem: Glutathione metabolism